De Novo Triacylglycerol Biosynthesis TG(20:2(11Z,14Z)/22:0/24:1(15Z)) (SMP0067807, PW068817)

Organism: Mus musculus
Category: Metabolite Pathway / Metabolic

Reactions
1. NADH + Dihydroxyacetone phosphate + Hydrogen Ion => NAD + Glycerol 3-phosphate; catalyst: Glycerol-3-phosphate dehydrogenase [NAD(+)], cytoplasmic (Gpd1)
2. Eicosadienoyl-CoA + Glycerol 3-phosphate => Coenzyme A + LPA(20:2(11Z,14Z)/0:0); catalyst: Glycerol-3-phosphate acyltransferase 1, mitochondrial (Gpam)
3. Transport: LPA(20:2(11Z,14Z)/0:0) [Mitochondrial Outer Membrane] => LPA(20:2(11Z,14Z)/0:0) [Endoplasmic Reticulum Membrane]
4. Docosanoyl-CoA + LPA(20:2(11Z,14Z)/0:0) => Coenzyme A + PA(20:2(11Z,14Z)/22:0); catalyst: 1-acyl-sn-glycerol-3-phosphate acyltransferase beta (Agpat2)
5. Water + PA(20:2(11Z,14Z)/22:0) => DG(20:2(11Z,14Z)/22:0/0:0) + Phosphate; catalyst: Phosphatidate phosphatase LPIN1 (Lpin1)
6. Nervonoyl-CoA + DG(20:2(11Z,14Z)/22:0/0:0) => Coenzyme A + TG(20:2(11Z,14Z)/22:0/24:1(15Z)); catalyst: Diacylglycerol O-acyltransferase 1 (Dgat1)

Linked pathways
Glycolysis via Dihydroxyacetone phosphate

Proteins
Diacylglycerol O-acyltransferase 1 (Dgat1, Q9Z2A7); Glycerol-3-phosphate acyltransferase 1, mitochondrial (Gpam, Q61586); Phosphatidate phosphatase LPIN1 (Lpin1, Q91ZP3); 1-acyl-sn-glycerol-3-phosphate acyltransferase beta (Agpat2, Q8K3K7); Glycerol-3-phosphate dehydrogenase [NAD(+)], cytoplasmic (Gpd1, P13707)

Metabolites
Coenzyme A; DG(20:2(11Z,14Z)/22:0/0:0); Dihydroxyacetone phosphate; Docosanoyl-CoA; Eicosadienoyl-CoA; Glycerol 3-phosphate; Hydrogen Ion; LPA(20:2(11Z,14Z)/0:0); NAD; NADH; Nervonoyl-CoA; PA(20:2(11Z,14Z)/22:0); Phosphate; TG(20:2(11Z,14Z)/22:0/24:1(15Z)); Water

Summary
A triglyceride (TG, triacylglycerol, TAG, or triacylglyceride) is an ester derived from glycerol and three fatty acids. Triglycerides are the main constituents of body fat in humans and other animals, as well as vegetable fat. They are also present in the blood to enable the bidirectional transference of adipose fat and blood glucose from the liver, and are a major component of human skin oils (Wikipedia). De novo biosynthesis of triglycerides is also known as the phosphatidic acid pathway, and it is mainly associated with the liver and adipose tissue. All membrane-localized enzymes are coloured dark green in the image. First, dihydroxyacetone phosphate (or glycerone phosphate) from glycolysis is used by the cytosolic enzyme glycerol-3-phosphate dehydrogenase [NAD(+)] to synthesize sn-glycerol 3-phosphate. Second, the mitochondrial outer membrane enzyme glycerol-3-phosphate acyltransferase esterifies an acyl-group to the sn-1 position of sn-glycerol 3-phosphate to form 1-acyl-sn-glycerol 3-phosphate (lysophosphatidic acid or LPA). The next three steps are localized to the endoplasmic reticulum membrane. The enzyme 1-acyl-sn-glycerol-3-phosphate acyltransferase converts LPA into phosphatidic acid (1,2-diacyl-sn-glycerol 3-phosphate) by esterifying an acyl-group to the sn-2 position of the glycerol backbone. Next, magnesium-dependent phosphatidate phosphatase catalyzes the conversion of phosphatidic acid into diacylglycerol. Last, the enzyme diacylglycerol O-acyltransferase synthesizes triacylglycerol from diacylglycerol and a fatty acyl-CoA.

References
PMID 8944226, PMID 3027100, PMID 3755721, PMID 3015943, PMID 11792863, PMID 11138012, PMID 16141072